One subsystem of Path2Models BMID000000142623, a genome-scale metabolic model of Staphylococcus aureus subsp. aureus T0131: 3 reactions and 3 genes.
The model assigns no subsystems; reactions are grouped by the KEGG pathway of their KEGG reaction, so a group may be only a fragment of its pathway. Arrows are two-way because the pipeline did not curate directions.

- H(+) + beta-D-glucose 6-phosphate(2-) + ADP <-> ATP + D-glucopyranose in the intracellular. ATP:D-glucose 6-phosphotransferase (EC 2.7.1.1, 2.7.1.2), encoded by SAT0131_01641.
- H2O + 1D-myo-inositol 3-phosphate(2-) <-> myo-inositol + phosphate in the intracellular. 1D-myo-Inositol 3-phosphate phosphohydrolase (EC 3.1.3.25), encoded by SAT0131_01146.
- beta-D-glucose 6-phosphate(2-) <-> alpha-D-glucose 1-phosphate(2-) in the intracellular. alpha-D-Glucose 1-phosphate 1,6-phosphomutase (EC 5.4.2.2, 5.4.2.5), encoded by SAT0131_02687.

Genes: SAT0131_01641, SAT0131_01146, SAT0131_02687

Subsystem: Streptomycin biosynthesis